B_ovatus (behzadk/ParaGEM): Alanine and Aspartate Metabolism
Organism: an organism or community that the file does not name
8 reactions and 13 genes.
The model file names no subsystems; reactions are grouped by the subsystem or pathway that their identifiers have in BiGG, VMH, KEGG or MetaCyc, so a group may be only a fragment of its pathway.

reaction | equation | compartment | EC | gene rule | PMID
Alanine racemase | L-Alanine <-> D-Alanine | cytosol | 5.1.1.1 | EDO09034_1 | -
L-alanine transaminase | 2-Oxoglutarate + L-Alanine <-> L-Glutamate + Pyruvate | cytosol | 2.6.1.2 | EDO09830_1 or EDO10905_1 | -
Aspartate transaminase | 2-Oxoglutarate + L-Aspartate <-> L-Glutamate + Oxaloacetate | cytosol | 2.6.1.1 | EDO09830_1 or EDO10317_1 or EDO10614_1 or EDO11103_1 or EDO12922_1 or EDO13162_1 | -
L-asparaginase | L-Asparagine + H2O -> L-Aspartate + Ammonium | periplasm | 3.5.1.38 | EDO10341_1 or EDO13320_1 | -
L-asparaginase | L-Asparagine + H2O -> L-Aspartate + Ammonium | cytosol | 3.5.1.38 | EDO10341_1 or EDO13320_1 | -
Asparagine synthase (glutamine-hydrolysing) | L-Aspartate + ATP + L-Glutamine + H2O -> AMP + L-Asparagine + L-Glutamate + H+ + Diphosphate | cytosol | 6.3.5.4 | EDO10312_1 | -
Asparagine synthetase | L-Aspartate + ATP + Ammonium -> AMP + L-Asparagine + H+ + Diphosphate | cytosol | 6.3.1.1 | EDO11322_1 | -
L-aspartase | L-Aspartate -> Fumarate + Ammonium | cytosol | 4.3.1.1 | EDO13318_1 | -

Genes: EDO09034_1, EDO09830_1, EDO10905_1, EDO10341_1, EDO13320_1, EDO10312_1, EDO11322_1, EDO13318_1, EDO10317_1, EDO10614_1, EDO11103_1, EDO12922_1, EDO13162_1